Urea cycle in Campylobacter jejuni subsp jejuni NW
Subsystem of AGORA2 Campylobacter jejuni subsp jejuni NW, a genome-scale metabolic model of Campylobacter jejuni subsp jejuni NW, version 2.01. It holds 8 reactions and 8 genes.

- Acetyl-CoA + L-glutamate → N-acetyl-L-glutamate(2-) + CoA + H+ in the cytosol. N-acetylglutamate synthase (EC 2.3.1.1), encoded by 1093788.3.47_2.peg.
- N(2)-acetyl-L-ornithine + H2O ⇌ Acetate + Ornithine in the cytosol. Acetylornithine deacetylase, reversible (EC 3.5.1.14, 3.5.1.16), encoded by 1093788.3.49_8.peg.
- L-arginine + Glycine ⇌ guanidinoacetic acid + Ornithine in the cytosol. Glycine Amidinotransferase, Cytosolic (EC 2.1.4.1), encoded by WP_002851728.1 or KW1_RS02520.
- Carbamoyl phosphate + Ornithine ⇌ L-citrulline + H+ + phosphate in the cytosol. ornithine carbamoyltransferase (EC 2.1.3.3), encoded by 1093788.3.1640_21.peg.
- H+ + Ornithine → CO2 + Putrescine in the cytosol. Ornithine Decarboxylase (EC 4.1.1.17), encoded by KW1_RS02370 or WP_002867747.1.
- S-Adenosylmethioninamine + Putrescine → 5-Methylthioadenosine + H+ + Spermidine in the cytosol. Spermidine Synthase (EC 2.5.1.16), no gene assigned.
- 2-acetamido-5-oxopentanoate + NADP+ + phosphate ⇌ N-acetyl-L-gamma-glutamyl phosphate(3-) + H+ + NADPH in the cytosol. N-acetyl-g-glutamyl-phosphate reductase (EC 1.2.1.38), encoded by 1093788.3.48.peg.
- L-Glutamate 5-semialdehyde → 1-Pyrroline-5-carboxylate + H2O + H+ in the cytosol. L-Glutamate 5-Semialdehyde Dehydratase (Spontaneous), no gene assigned.